EMBL GEMs Lactobacillus brevis ATCC 367: Membrane Metabolism
Organism: Lactobacillus brevis ATCC 367
9 reactions.
The model file names no subsystems; reactions are grouped by the subsystem or pathway that their identifiers have in BiGG, VMH, KEGG or MetaCyc, so a group may be only a fragment of its pathway.

reaction | equation | compartment | EC | gene rule | PMID
FASm220 | 3 H+ + (S)-Methylmalonyl-CoA + 2 Nicotinamide adenine dinucleotide phosphate - reduced + Arachidic acid => CO2 + Coenzyme A + H2O + 2 Nicotinamide adenine dinucleotide phosphate + Methyl behenic acid | cytosol | - | - | -
FASm240 | 3 H+ + (S)-Methylmalonyl-CoA + 2 Nicotinamide adenine dinucleotide phosphate - reduced + Methyl behenic acid => CO2 + Coenzyme A + H2O + 2 Nicotinamide adenine dinucleotide phosphate + Dimethyl lignoceric acid | cytosol | - | - | -
FASm260 | 3 H+ + (S)-Methylmalonyl-CoA + 2 Nicotinamide adenine dinucleotide phosphate - reduced + Dimethyl lignoceric acid => CO2 + Coenzyme A + H2O + 2 Nicotinamide adenine dinucleotide phosphate + Tri-methyl hexacosanoate | cytosol | - | - | -
FASm280 | 3 H+ + (S)-Methylmalonyl-CoA + 2 Nicotinamide adenine dinucleotide phosphate - reduced + Tri-methyl hexacosanoate => CO2 + Coenzyme A + H2O + 2 Nicotinamide adenine dinucleotide phosphate + Tetra-methyl octacosanoate | cytosol | - | - | -
PDIMAS | 2 H+ + 2 Tetra-methyl octacosanoate + Phthiocerol A => 2 H2O + Phthiocerol dimycocerosate A (Mtb) | cytosol | - | - | -
PREPTHS | 14 H+ + 2 Malonyl-CoA + 2 (S)-Methylmalonyl-CoA + 10 Nicotinamide adenine dinucleotide phosphate - reduced + Eicosanoyl-ACP (n-C20:0) => 2 CO2 + 4 Coenzyme A + 5 H2O + 10 Nicotinamide adenine dinucleotide phosphate + Phthiocerol precursor bound ACP | cytosol | - | - | -
PREPHACPH | H2O + Phthiocerol precursor bound ACP => Acyl carrier protein + H+ + Phthiocerol precursor | cytosol | - | - | -
PHTHDLS | H+ + Phthiocerol precursor => CO2 + Phthiodolone | cytosol | - | - | -
PHTHS | S-Adenosyl-L-methionine + Nicotinamide adenine dinucleotide phosphate - reduced + Phthiodolone => S-Adenosyl-L-homocysteine + Nicotinamide adenine dinucleotide phosphate + Phthiocerol A | cytosol | - | - | -